One subsystem of Path2Models BMID000000142287, a genome-scale metabolic model of Xanthomonas citri subsp. citri Aw12879: 1 reaction and 1 gene.
The model assigns no subsystems; reactions are grouped by the KEGG pathway of their KEGG reaction, so a group may be only a fragment of its pathway. Arrows are two-way because the pipeline did not curate directions.

- indole + D-glyceraldehyde 3-phosphate <-> (1S,2R)-1-C-(indol-3-yl)glycerol 3-phosphate(2-) in the intracellular. (1S,2R)-1-C-(indol-3-yl)glycerol 3-phosphate D-glyceraldehyde-3-phosphate-lyase (EC 4.1.2.8, 4.2.1.20), encoded by XCAW_01459. KEGG R02340.

Subsystem: Benzoxazinoid biosynthesis